A KEGG organism pathway
Organism: Helicobacter pylori Shi470 (Prokaryotes > Bacteria > Campylobacterota > Helicobacter)
Derived from the reference map by orthology, which does not show that the pathway is active here.

Reaction sequence 1:
1) L-Glutamate => L-Glutamyl-tRNA(Glu). tRNA(Glu) + L-Glutamate + ATP <=> L-Glutamyl-tRNA(Glu) + Diphosphate + AMP (R05578, EC 6.1.1.17). Catalysed by glutamyl-tRNA synthetase: gltX (HPSH_02345).
2) L-Glutamyl-tRNA(Glu) => (S)-4-Amino-5-oxopentanoate. L-Glutamyl-tRNA(Glu) + NADPH + H+ <=> (S)-4-Amino-5-oxopentanoate + tRNA(Glu) + NADP+ (R04109, EC 1.2.1.70). Catalysed by glutamyl-tRNA reductase: hemA (HPSH_01245).
3) (S)-4-Amino-5-oxopentanoate => 5-Aminolevulinate. 5-Aminolevulinate <=> (S)-4-Amino-5-oxopentanoate (R02272, EC 5.4.3.8). Catalysed by glutamate-1-semialdehyde 2,1-aminomutase: HPSH_01585.
4) 5-Aminolevulinate => Porphobilinogen. 2 5-Aminolevulinate <=> Porphobilinogen + 2 H2O (R00036, EC 4.2.1.24). Catalysed by porphobilinogen synthase: HPSH_00825.
5) Porphobilinogen => Hydroxymethylbilane. 4 Porphobilinogen + H2O <=> Hydroxymethylbilane + 4 Ammonia (R00084, EC 2.5.1.61). Catalysed by hydroxymethylbilane synthase: hemC (HPSH_01235).
6) Hydroxymethylbilane => Uroporphyrinogen III. Hydroxymethylbilane <=> Uroporphyrinogen III + H2O (R03165, EC 4.2.1.75). Catalysed by uroporphyrinogen-III synthase: hemD (HPSH_06330).
7) Uroporphyrinogen III => Coproporphyrinogen III. Uroporphyrinogen III <=> Coproporphyrinogen III + 4 CO2 (R03197, EC 4.1.1.37). Catalysed by uroporphyrinogen decarboxylase: hemE (HPSH_03840).
8) Coproporphyrinogen III => Protoporphyrinogen IX. Coproporphyrinogen III + 2 S-Adenosyl-L-methionine <=> Protoporphyrinogen IX + 2 CO2 + 2 L-Methionine + 2 5'-Deoxyadenosine (R06895, EC 1.3.98.3). Catalysed by oxygen-independent coproporphyrinogen III oxidase: HPSH_03530.
9) Protoporphyrinogen IX => Protoporphyrin. Protoporphyrinogen IX + 3 Acceptor <=> Protoporphyrin + 3 Reduced acceptor (R12605, EC 1.3.99.-). Catalysed by protoporphyrinogen IX oxidase: HPSH_07605.
10) Protoporphyrin => Heme. Protoporphyrin + Fe2+ <=> Heme + 2 H+ (R00310, EC 4.98.1.1). Catalysed by protoporphyrin/coproporphyrin ferrochelatase: hemH (HPSH_05535).

Further reactions:
  Coproporphyrin III => Fe-coproporphyrin III. Fe-coproporphyrin III + 2 H+ <=> Coproporphyrin III + Fe2+ (R11329, EC 4.99.1.9). Catalysed by protoporphyrin/coproporphyrin ferrochelatase: hemH.
  Uroporphyrinogen I => Coproporphyrinogen I. Uroporphyrinogen I <=> Coproporphyrinogen I + 4 CO2 (R04972, EC 4.1.1.37). Catalysed by uroporphyrinogen decarboxylase: hemE.
  Heme => Biliverdin-IX-delta + Fe2+. Heme + 3 Reduced acceptor + 3 Oxygen <=> Biliverdin-IX-delta + CO + Fe2+ + 3 Acceptor + 3 H2O (R11816, EC 1.14.99.58). Catalysed by heme oxygenase (biliverdin-IX-beta and delta-forming): HPSH_01645.
  Heme => Biliverdin-IX-beta + Fe2+. Heme + 3 Reduced acceptor + 3 Oxygen <=> Biliverdin-IX-beta + CO + Fe2+ + 3 Acceptor + 3 H2O (R11817, EC 1.14.99.58). Catalysed by heme oxygenase (biliverdin-IX-beta and delta-forming): HPSH_01645.

Name of this pathway: Porphyrin metabolism - Helicobacter pylori Shi470
KEGG pathway hps00860
Class: Metabolism > Metabolism of cofactors and vitamins

Modules complete in this genome:
  Heme biosynthesis, plants and bacteria, glutamate => heme (M00121)
